# Nucleotide metabolism - Dokdonia donghaensis
KEGG pathway ddo01232
Organism: Dokdonia donghaensis (Prokaryotes > Bacteria > Bacteroidota > Dokdonia)
Derived from the reference map by orthology, which does not show that the pathway is active here.
Class: Pathway map

## Deoxyribonucleotide biosynthesis, ADP/GDP/CDP/UDP => dATP/dGTP/dCTP/dUTP (module M00053, complete in this genome)
1. ADP => dADP. dADP + Thioredoxin disulfide + H2O <=> Thioredoxin + ADP (R02017, EC 1.17.4.1). Catalysed by ribonucleoside-diphosphate reductase alpha chain: nrdA (I597_1006); ribonucleoside-diphosphate reductase beta chain: nrdB (I597_1005).
2. dADP <=> dATP. ATP + dADP <=> ADP + dATP (R01137, EC 2.7.4.6). Catalysed by nucleoside-diphosphate kinase: ndk (I597_1557).
3. New starting compound: GDP => dGDP. dGDP + Thioredoxin disulfide + H2O <=> GDP + Thioredoxin (R02019, EC 1.17.4.1). Catalysed by ribonucleoside-diphosphate reductase alpha chain: nrdA; ribonucleoside-diphosphate reductase beta chain: nrdB.
4. dGDP <=> dGTP. ATP + dGDP <=> ADP + dGTP (R01857, EC 2.7.4.6). Catalysed by nucleoside-diphosphate kinase: ndk.
5. New starting compound: CDP => dCDP. dCDP + Thioredoxin disulfide + H2O <=> Thioredoxin + CDP (R02024, EC 1.17.4.1). Catalysed by ribonucleoside-diphosphate reductase alpha chain: nrdA; ribonucleoside-diphosphate reductase beta chain: nrdB.
6. dCDP <=> dCTP. ATP + dCDP <=> ADP + dCTP (R02326, EC 2.7.4.6). Catalysed by nucleoside-diphosphate kinase: ndk.
7. New starting compound: UDP <=> dUDP. dUDP + Thioredoxin disulfide + H2O <=> Thioredoxin + UDP (R02018, EC 1.17.4.1). Catalysed by ribonucleoside-diphosphate reductase alpha chain: nrdA; ribonucleoside-diphosphate reductase beta chain: nrdB.
8. dUDP <=> dUTP. ATP + dUDP <=> ADP + dUTP (R02331, EC 2.7.4.6). Catalysed by nucleoside-diphosphate kinase: ndk.

## Guanine ribonucleotide biosynthesis, IMP => GDP,GTP (module M00050, complete in this genome)
1. IMP => Xanthosine 5'-phosphate. IMP + NAD+ + H2O <=> Xanthosine 5'-phosphate + NADH + H+ (R01130, EC 1.1.1.205). Catalysed by IMP dehydrogenase: guaB (I597_1683).
2. Xanthosine 5'-phosphate => GMP. ATP + Xanthosine 5'-phosphate + Ammonia <=> AMP + Diphosphate + GMP (R01230, EC 6.3.5.2). Catalysed by GMP synthase (glutamine-hydrolysing): guaA (I597_2404). Alternatively: ATP + Xanthosine 5'-phosphate + L-Glutamine + H2O <=> AMP + Diphosphate + GMP + L-Glutamate (R01231, EC 6.3.5.2). Catalysed by GMP synthase (glutamine-hydrolysing): guaA.
3. GMP <=> GDP. ATP + GMP <=> ADP + GDP (R00332, EC 2.7.4.8). Catalysed by guanylate kinase: gmk (I597_0700).
4. GDP <=> GTP. ATP + GDP <=> ADP + GTP (R00330, EC 2.7.4.6). Catalysed by nucleoside-diphosphate kinase: ndk.

## Pyrimidine ribonucleotide biosynthesis, UMP => UDP/UTP,CDP/CTP (module M00052, complete in this genome)
1. UMP <=> UDP. ATP + UMP <=> ADP + UDP (R00158, EC 2.7.4.22). Catalysed by uridylate kinase: pyrH (I597_0165).
2. UDP <=> UTP. ATP + UDP <=> ADP + UTP (R00156, EC 2.7.4.6). Catalysed by nucleoside-diphosphate kinase: ndk.
3. UTP => CTP. ATP + UTP + Ammonia <=> ADP + Orthophosphate + CTP (R00571, EC 6.3.4.2). Catalysed by CTP synthase: pyrG (I597_1685). Alternatively: ATP + UTP + L-Glutamine + H2O <=> ADP + Orthophosphate + CTP + L-Glutamate (R00573, EC 6.3.4.2). Catalysed by CTP synthase: pyrG.
4. CTP <=> CDP. ATP + CDP <=> ADP + CTP (R00570, EC 2.7.4.6). Catalysed by nucleoside-diphosphate kinase: ndk.

## Adenine ribonucleotide biosynthesis, IMP => ADP,ATP (module M00049, complete in this genome)
1. IMP => N6-(1,2-Dicarboxyethyl)-AMP. GTP + IMP + L-Aspartate <=> GDP + Orthophosphate + N6-(1,2-Dicarboxyethyl)-AMP (R01135, EC 6.3.4.4). Catalysed by adenylosuccinate synthase: purA (I597_2496).
2. N6-(1,2-Dicarboxyethyl)-AMP => AMP. N6-(1,2-Dicarboxyethyl)-AMP <=> Fumarate + AMP (R01083, EC 4.3.2.2). Catalysed by adenylosuccinate lyase: purB (I597_1910).
3. AMP <=> ADP. ATP + AMP <=> 2 ADP (R00127, EC 2.7.4.3). Catalysed by adenylate kinase: adk (I597_1220).
4. ADP <=> ATP. ATP + NDP <=> ADP + Nucleoside triphosphate (R00331, EC 2.7.4.6). Catalysed by nucleoside-diphosphate kinase: ndk.

## Pyrimidine deoxyribonucleotide biosynthesis, UDP => dTTP (module M00938, partly present)
1. UDP <=> dUDP. Reaction R02018 (nrdA, nrdB), as in step 7 of module M00053.
2. dUDP <=> dUTP. Reaction R02331 (ndk), as in step 8 of module M00053.
3. dUTP => dUMP. dUTP + H2O <=> dUMP + Diphosphate (R02100, EC 3.6.1.23). Catalysed by dUTP diphosphatase: dut (I597_0683).
4. dUMP => dTMP. dUMP + 5,10-Methylenetetrahydrofolate <=> Dihydrofolate + dTMP (R02101, EC 2.1.1.45). Catalysed by thymidylate synthase: thyA2 (I597_0246).
5. dTMP => dTDP. Reaction R02094. No gene is listed for this step.
6. dTDP <=> dTTP. ATP + dTDP <=> ADP + dTTP (R02093, EC 2.7.4.6). Catalysed by nucleoside-diphosphate kinase: ndk.

## Guanine ribonucleotide degradation, GMP => Urate (module M00959, partly present)
1. GMP => Guanosine. GMP + H2O <=> Guanosine + Orthophosphate (R01227, EC 3.1.3.5). Catalysed by 5'-nucleotidase: yfkN_2 (I597_2753); 5'/3'-nucleotidase: surE (I597_0086).
2. Guanosine <=> Guanine. Guanosine + Orthophosphate <=> Guanine + alpha-D-Ribose 1-phosphate (R02147, EC 2.4.2.1). Catalysed by purine-nucleoside phosphorylase: punA (I597_0116).
3. Guanine => Xanthine. Reaction R01676. No gene is listed for this step.
4. Xanthine => Urate. Reaction R02103 or R02107. No gene is listed for this step.

## Further reactions
- IMP => Inosine. IMP + H2O <=> Inosine + Orthophosphate (R01126, EC 3.1.3.5). Catalysed by 5'-nucleotidase: yfkN_2; 5'/3'-nucleotidase: surE.
- AMP => Adenosine. AMP + H2O <=> Adenosine + Orthophosphate (R00183, EC 3.1.3.5). Catalysed by 5'-nucleotidase: yfkN_2; 5'/3'-nucleotidase: surE.
- Inosine <=> Hypoxanthine. Inosine + Orthophosphate <=> Hypoxanthine + alpha-D-Ribose 1-phosphate (R01863, EC 2.4.2.1). Catalysed by purine-nucleoside phosphorylase: punA.
- Adenine <=> AMP. AMP + Diphosphate <=> Adenine + 5-Phospho-alpha-D-ribose 1-diphosphate (R00190, EC 2.4.2.7). Catalysed by adenine phosphoribosyltransferase: apt (I597_1876).
- dGTP => Deoxyguanosine. dGTP + H2O <=> Deoxyguanosine + Triphosphate (R01856, EC 3.1.5.1). Catalysed by dGTPase: dgt (I597_1012).
- dGMP => Deoxyguanosine. dGMP + H2O <=> Deoxyguanosine + Orthophosphate (R01968, EC 3.1.3.5). Catalysed by 5'-nucleotidase: yfkN_2; 5'/3'-nucleotidase: surE.
- Deoxyguanosine <=> Guanine. Deoxyguanosine + Orthophosphate <=> Guanine + 2-Deoxy-D-ribose 1-phosphate (R01969, EC 2.4.2.1). Catalysed by purine-nucleoside phosphorylase: punA.
- dGMP <=> dGDP. ATP + dGMP <=> ADP + dGDP (R02090, EC 2.7.4.8). Catalysed by guanylate kinase: gmk.
- Uracil => UMP. UMP + Diphosphate <=> Uracil + 5-Phospho-alpha-D-ribose 1-diphosphate (R00966, EC 2.4.2.9). Catalysed by pyrimidine operon attenuation protein / uracil phosphoribosyltransferase: pyrR_1 (I597_1416), pyrR_2 (I597_2269).
- UMP => Uridine. UMP + H2O <=> Uridine + Orthophosphate (R00963, EC 3.1.3.5). Catalysed by 5'-nucleotidase: yfkN_2; 5'/3'-nucleotidase: surE.
- Uridine => UMP. ATP + Uridine <=> ADP + UMP (R00964, EC 2.7.1.48). Catalysed by uridine kinase: udk (I597_0335).
- Uridine => UMP. GTP + Uridine <=> GDP + UMP (R00968, EC 2.7.1.48). Catalysed by uridine kinase: udk.
- Uridine <=> Uracil. Uridine + Orthophosphate <=> Uracil + alpha-D-Ribose 1-phosphate (R01876, EC 2.4.2.3). Catalysed by uridine phosphorylase: udp (I597_1934).
- CMP => Cytidine. CMP + H2O <=> Cytidine + Orthophosphate (R00511, EC 3.1.3.5). Catalysed by 5'-nucleotidase: yfkN_2; 5'/3'-nucleotidase: surE.
- Cytidine => CMP. ATP + Cytidine <=> ADP + CMP (R00513, EC 2.7.1.48). Catalysed by uridine kinase: udk.
- CMP <=> CDP. ATP + CMP <=> ADP + CDP (R00512, EC 2.7.4.25). Catalysed by CMP/dCMP kinase: cmk (I597_2610).
- Cytidine => CMP. GTP + Cytidine <=> GDP + CMP (R00517, EC 2.7.1.48). Catalysed by uridine kinase: udk.
- Cytidine => Uridine. Cytidine + H2O <=> Uridine + Ammonia (R01878, EC 3.5.4.5). Catalysed by cytidine deaminase: cdd (I597_1193).
- dCMP => dUMP. dCMP + H2O <=> dUMP + Ammonia (R01663, EC 3.5.4.12). Catalysed by dCMP deaminase: I597_0436.
- dUMP => Deoxyuridine. dUMP + H2O <=> Deoxyuridine + Orthophosphate (R02102, EC 3.1.3.5). Catalysed by 5'-nucleotidase: yfkN_2; 5'/3'-nucleotidase: surE.
- Deoxyuridine => dUMP. ATP + Deoxyuridine <=> ADP + dUMP (R02099, EC 2.7.1.21). Catalysed by thymidine kinase: tdk (I597_0765).
- dCMP => Deoxycytidine. dCMP + H2O <=> Deoxycytidine + Orthophosphate (R01664, EC 3.1.3.5). Catalysed by 5'-nucleotidase: yfkN_2; 5'/3'-nucleotidase: surE.
- Deoxycytidine => dCMP. ATP + Deoxycytidine <=> ADP + dCMP (R01666, EC 2.7.1.74). Catalysed by deoxyadenosine/deoxycytidine kinase: dck (I597_0232).
- dCMP <=> dCDP. ATP + dCMP <=> ADP + dCDP (R01665, EC 2.7.4.25). Catalysed by CMP/dCMP kinase: cmk.
- Deoxycytidine => Deoxyuridine. Deoxycytidine + H2O <=> Deoxyuridine + Ammonia (R02485, EC 3.5.4.5). Catalysed by cytidine deaminase: cdd.
- dTMP => Thymidine. dTMP + H2O <=> Thymidine + Orthophosphate (R01569, EC 3.1.3.5). Catalysed by 5'-nucleotidase: yfkN_2; 5'/3'-nucleotidase: surE.
- Thymidine => dTMP. ATP + Thymidine <=> ADP + dTMP (R01567, EC 2.7.1.21). Catalysed by thymidine kinase: tdk.
- dTTP => dTMP. dTTP + H2O <=> dTMP + Diphosphate (R11323, EC 3.6.1.-). Catalysed by nucleoside triphosphate pyrophosphatase: maf (I597_1797).
- Adenosine <=> Adenine. Adenosine + Orthophosphate <=> Adenine + alpha-D-Ribose 1-phosphate (R01561, EC 2.4.2.1). Catalysed by purine-nucleoside phosphorylase: punA.
- Xanthosine 5'-phosphate => Xanthosine. Xanthosine 5'-phosphate + H2O <=> Xanthosine + Orthophosphate (R02719, EC 3.1.3.5). Catalysed by 5'-nucleotidase: yfkN_2; 5'/3'-nucleotidase: surE.
- Xanthosine <=> Xanthine. Xanthosine + Orthophosphate <=> Xanthine + alpha-D-Ribose 1-phosphate (R02297, EC 2.4.2.1). Catalysed by purine-nucleoside phosphorylase: punA.
- UTP => UMP. UTP + H2O <=> UMP + Diphosphate (R00662, EC 3.6.1.-). Catalysed by nucleoside triphosphate pyrophosphatase: maf.
- CTP => CMP. CTP + H2O <=> CMP + Diphosphate (R00515, EC 3.6.1.-). Catalysed by nucleoside triphosphate pyrophosphatase: maf.
- XTP => Xanthosine 5'-phosphate. XTP + H2O <=> Xanthosine 5'-phosphate + Diphosphate (R02720, EC 3.6.1.66). Catalysed by XTP/dITP diphosphohydrolase: I597_2031.
- dIDP <=> dITP. ATP + dIDP <=> ADP + dITP (R03530, EC 2.7.4.6). Catalysed by nucleoside-diphosphate kinase: ndk.
- dITP => 2'-Deoxyinosine 5'-phosphate. dITP + H2O <=> 2'-Deoxyinosine 5'-phosphate + Diphosphate (R03531, EC 3.6.1.66). Catalysed by XTP/dITP diphosphohydrolase: I597_2031.
- 2'-Deoxyinosine 5'-phosphate => Deoxyinosine. 2'-Deoxyinosine 5'-phosphate + H2O <=> Deoxyinosine + Orthophosphate (R12958, EC 3.1.3.5). Catalysed by 5'-nucleotidase: yfkN_2; 5'/3'-nucleotidase: surE.
- Deoxyinosine <=> Hypoxanthine. Deoxyinosine + Orthophosphate <=> Hypoxanthine + 2-Deoxy-D-ribose 1-phosphate (R02748, EC 2.4.2.1). Catalysed by purine-nucleoside phosphorylase: punA.
- IDP <=> ITP. ATP + IDP <=> ADP + ITP (R00722, EC 2.7.4.6). Catalysed by nucleoside-diphosphate kinase: ndk.
- dAMP <=> dADP. ATP + dAMP <=> ADP + dADP (R01547, EC 2.7.4.3). Catalysed by adenylate kinase: adk.
- dAMP => Deoxyadenosine. dAMP + H2O <=> Deoxyadenosine + Orthophosphate (R02088, EC 3.1.3.5). Catalysed by 5'-nucleotidase: yfkN_2; 5'/3'-nucleotidase: surE.
- Deoxyadenosine => dAMP. ATP + Deoxyadenosine <=> ADP + dAMP (R02089, EC 2.7.1.76). Catalysed by deoxyadenosine/deoxycytidine kinase: dck.
- Deoxyadenosine <=> Adenine. Deoxyadenosine + Orthophosphate <=> Adenine + 2-Deoxy-D-ribose 1-phosphate (R02557, EC 2.4.2.1). Catalysed by purine-nucleoside phosphorylase: punA.

## Modules complete in this genome
- Adenine ribonucleotide biosynthesis, IMP => ADP,ATP (M00049)
- Guanine ribonucleotide biosynthesis, IMP => GDP,GTP (M00050)
- Pyrimidine ribonucleotide biosynthesis, UMP => UDP/UTP,CDP/CTP (M00052)
- Deoxyribonucleotide biosynthesis, ADP/GDP/CDP/UDP => dATP/dGTP/dCTP/dUTP (M00053)
